Gut microbiome atlas model msp_0674: Tryptophan metabolism
Organism: [Eubacterium] sp. 2789STDY5834909 (metagenomic species pangenome msp_0674)
4 reactions.
The model file names no subsystems; reactions are grouped by the subsystem or pathway that their identifiers have in BiGG, VMH, KEGG or MetaCyc, so a group may be only a fragment of its pathway.

reaction | equation | compartment | EC | gene rule | PMID
Indole-3-acetaldehyde:NAD+ oxidoreductase | H2O + NAD + Indoleacetaldehyde → NADH + 2 H+ + Indoleacetate | cytosol | 1.2.1.3 | - | -
3-Indoleacetonitrile aminohydrolase | 2 H2O + 3-Indoleacetonitrile ⇌ NH3 + Indoleacetate | cytosol | 3.5.5.1 | - | -
Indole-3-acetamide amidohydrolase | H2O + Indole-3-acetamide → NH3 + Indoleacetate | cytosol | 3.5.1.4 | - | -
5-Hydroxyindoleacetaldehyde:NAD+ oxidoreductase | H2O + NAD + 5-Hydroxyindoleacetaldehyde → NADH + 2 H+ + 5-Hydroxyindoleacetate | cytosol | 1.2.1.3 | - | -